Pathway: Microbial metabolism in diverse environments - Devosia sp. MC521 (part 2 of 2)
KEGG pathway devo01120
Organism: Devosia sp. MC521 (Prokaryotes > Bacteria > Alphaproteobacteria > Devosia)
Projected from a reference pathway through KEGG orthologs, so not all of it need apply to this organism.

Further reactions:
  L-Glutamate <=> L-Glutamyl-tRNA(Glu). tRNA(Glu) + L-Glutamate + ATP <=> L-Glutamyl-tRNA(Glu) + Diphosphate + AMP (R05578, EC 6.1.1.17). Catalysed by glutamyl-tRNA synthetase: H4N61_04100, H4N61_07770.
  5-Aminolevulinate <=> Porphobilinogen. 2 5-Aminolevulinate <=> Porphobilinogen + 2 H2O (R00036, EC 4.2.1.24). Catalysed by porphobilinogen synthase: hemB (H4N61_05920).
  Porphobilinogen <=> Hydroxymethylbilane. 4 Porphobilinogen + H2O <=> Hydroxymethylbilane + 4 Ammonia (R00084, EC 2.5.1.61). Catalysed by hydroxymethylbilane synthase: hemC (H4N61_17100).
  Uroporphyrinogen III <=> Precorrin 2. 2 S-Adenosyl-L-methionine + Uroporphyrinogen III <=> 2 S-Adenosyl-L-homocysteine + Precorrin 2 (R03194, EC 2.1.1.107). Catalysed by uroporphyrin-III C-methyltransferase / precorrin-2 dehydrogenase / sirohydrochlorin ferrochelatase: cobA (H4N61_11440).
  Precorrin 2 <=> Sirohydrochlorin. Precorrin 2 + NAD+ <=> Sirohydrochlorin + NADH + H+ (R03947, EC 1.3.1.76). Catalysed by uroporphyrin-III C-methyltransferase / precorrin-2 dehydrogenase / sirohydrochlorin ferrochelatase: cobA.
  Isocitrate <=> Glyoxylate. Isocitrate <=> Succinate + Glyoxylate (R00479, EC 4.1.3.1). Catalysed by isocitrate/methylisocitrate lyase: aceA.
  3-Phospho-D-glycerate <=> 3-Phosphonooxypyruvate. 3-Phospho-D-glycerate + NAD+ <=> 3-Phosphonooxypyruvate + NADH + H+ (R01513, EC 1.1.1.95). Catalysed by D-3-phosphoglycerate dehydrogenase / 2-oxoglutarate reductase: H4N61_14625.
  Glycerone phosphate <=> Methylglyoxal. Glycerone phosphate <=> Methylglyoxal + Orthophosphate (R01016, EC 4.2.3.3). Catalysed by methylglyoxal synthase: H4N61_15925.
  D-Ribose 5-phosphate <=> 5-Phospho-alpha-D-ribose 1-diphosphate. ATP + D-Ribose 5-phosphate <=> AMP + 5-Phospho-alpha-D-ribose 1-diphosphate (R01049, EC 2.7.6.1). Catalysed by ribose-phosphate pyrophosphokinase: H4N61_12845.
  L-Serine <=> O-Acetyl-L-serine. L-Serine + Acetyl-CoA <=> O-Acetyl-L-serine + CoA (R00586, EC 2.3.1.30). Catalysed by serine O-acetyltransferase: cysE (H4N61_10905).
  Hydrogen sulfide + O-Acetyl-L-serine <=> Acetate + L-Cysteine. O-Acetyl-L-serine + Hydrogen sulfide <=> L-Cysteine + Acetate (R00897, EC 2.5.1.47). Catalysed by cysteine synthase: H4N61_06720.
  L-Serine <=> 5,10-Methylenetetrahydromethanopterin. L-Serine + 5,6,7,8-Tetrahydromethanopterin <=> 5,10-Methylenetetrahydromethanopterin + Glycine + H2O (R09099, EC 2.1.2.1). Catalysed by glycine hydroxymethyltransferase: H4N61_05950.
  2-Phospho-D-glycerate <=> 3-Phospho-D-glycerate (R01518, EC 5.4.2.11). Catalysed by 2,3-bisphosphoglycerate-dependent phosphoglycerate mutase: H4N61_17385.
  alpha-D-Glucose 6-phosphate <=> beta-D-Fructose 6-phosphate (R02740, EC 5.3.1.9). Catalysed by glucose-6-phosphate isomerase: pgi.
  Benzene-1,2,4-triol <=> 2-Maleylacetate. Benzene-1,2,4-triol + Oxygen <=> 2-Maleylacetate (R03891, EC 1.13.11.37). Catalysed by hydroxyquinol 1,2-dioxygenase: H4N61_05190.
  Benzene-1,2,4-triol <=> 3-Hydroxy-cis,cis-muconate. Benzene-1,2,4-triol + Oxygen <=> 3-Hydroxy-cis,cis-muconate (R04061, EC 1.13.11.37). Catalysed by hydroxyquinol 1,2-dioxygenase: H4N61_05190.
  3-Fumarylpyruvate <=> Fumarate + Pyruvate. 3-Fumarylpyruvate + H2O <=> Fumarate + Pyruvate (R01085, EC 3.7.1.20). Catalysed by fumarylpyruvate hydrolase: H4N61_05445, H4N61_16070.
  3,4-Dihydroxybenzoate <=> 3-Carboxy-cis,cis-muconate. 3,4-Dihydroxybenzoate + Oxygen <=> 3-Carboxy-cis,cis-muconate (R01631, EC 1.13.11.3). Catalysed by protocatechuate 3,4-dioxygenase, alpha subunit: pcaG (H4N61_07475); protocatechuate 3,4-dioxygenase, beta subunit: pcaH (H4N61_07470).
  4-Hydroxybenzoate <=> 3,4-Dihydroxybenzoate. 4-Hydroxybenzoate + Oxygen + NADPH + H+ <=> 3,4-Dihydroxybenzoate + NADP+ + H2O (R01298, EC 1.14.13.2). Catalysed by p-hydroxybenzoate 3-monooxygenase: pobA (H4N61_07445).
  4-Hydroxybenzoate <=> 4-Hydroxybenzoyl-CoA. 4-Hydroxybenzoyl-CoA + H2O <=> 4-Hydroxybenzoate + CoA (R01301, EC 3.1.2.23). Catalysed by 4-hydroxybenzoyl-CoA thioesterase: H4N61_07415.
  2,3-Dihydroxytoluene <=> 2-Hydroxy-6-keto-2,4-heptadienoate. 2,3-Dihydroxytoluene + Oxygen <=> 2-Hydroxy-6-keto-2,4-heptadienoate (R04089, EC 1.13.11.2). Catalysed by catechol 2,3-dioxygenase: H4N61_01195.
  S-(Hydroxymethyl)glutathione <=> S-Formylglutathione. S-(Hydroxymethyl)glutathione + NAD+ <=> S-Formylglutathione + NADH + H+ (R06983, EC 1.1.1.284). Catalysed by S-(hydroxymethyl)glutathione dehydrogenase / alcohol dehydrogenase: H4N61_10440.
  D-Gluconic acid <=> 6-Phospho-D-gluconate. ATP + D-Gluconic acid <=> ADP + 6-Phospho-D-gluconate (R01737, EC 2.7.1.12). Catalysed by gluconokinase: H4N61_10945.
  2-Dehydro-3-deoxy-D-gluconate <=> (4S)-4,6-Dihydroxy-2,5-dioxohexanoate. 2-Dehydro-3-deoxy-D-gluconate + NAD+ <=> (4S)-4,6-Dihydroxy-2,5-dioxohexanoate + NADH + H+ (R01542, EC 1.1.1.127). Catalysed by 2-dehydro-3-deoxy-D-gluconate 5-dehydrogenase: kduD (H4N61_13405).
  L-Aspartate 4-semialdehyde <=> (2S,4S)-4-Hydroxy-2,3,4,5-tetrahydrodipicolinate. L-Aspartate 4-semialdehyde + Pyruvate <=> (2S,4S)-4-Hydroxy-2,3,4,5-tetrahydrodipicolinate + H2O (R10147, EC 4.3.3.7). Catalysed by 4-hydroxy-tetrahydrodipicolinate synthase: H4N61_05820, H4N61_07560, H4N61_09340.
  2-Oxohept-3-enedioate <=> 2,4-Dihydroxyhept-2-enedioate. 2-Oxohept-3-enedioate + H2O <=> 2,4-Dihydroxyhept-2-enedioate (R04132, EC 4.2.1.-). Catalysed by 2-oxo-hept-3-ene-1,7-dioate hydratase: hpaH (H4N61_05515).
  3-Hydroxypimeloyl-CoA <=> 3-Oxopimeloyl-CoA. 3-Hydroxypimeloyl-CoA + NAD+ <=> 3-Oxopimeloyl-CoA + NADH + H+ (R05305, EC 1.1.1.35). Catalysed by 3-hydroxyacyl-CoA dehydrogenase / enoyl-CoA hydratase / 3-hydroxybutyryl-CoA epimerase: H4N61_14890; 3-hydroxyacyl-CoA dehydrogenase: H4N61_02980.
  Xanthine <=> Urate. Xanthine + NAD+ + H2O <=> Urate + NADH + H+ (R02103, EC 1.17.1.4). Catalysed by xanthine dehydrogenase small subunit: xdhA (H4N61_13120); xanthine dehydrogenase large subunit: xdhB (H4N61_13115).
  5-Hydroxyisourate <=> 5-Hydroxy-2-oxo-4-ureido-2,5-dihydro-1H-imidazole-5-carboxylate. 5-Hydroxyisourate + H2O <=> 5-Hydroxy-2-oxo-4-ureido-2,5-dihydro-1H-imidazole-5-carboxylate (R06601, EC 3.5.2.17). Catalysed by 5-hydroxyisourate hydrolase: uraH (H4N61_13125).
  (S)-Allantoin <=> Allantoate. (S)-Allantoin + H2O <=> Allantoate (R02425, EC 3.5.2.5). Catalysed by allantoinase: puuE (H4N61_13140).
  Urea <=> HCO3- + Ammonia. Urea + 2 H2O <=> HCO3- + 2 Ammonia (R13420, EC 3.5.1.5). Catalysed by urease subunit alpha: ureC (H4N61_12075); urease subunit beta: H4N61_12065; urease subunit gamma: H4N61_12055.
  Ammonia <=> L-Glutamine. ATP + L-Glutamate + Ammonia <=> ADP + Orthophosphate + L-Glutamine (R00253, EC 6.3.1.2). Catalysed by glutamine synthetase: glnA (H4N61_07135).
  (S)-Ureidoglycine <=> (S)-Ureidoglycolate. (S)-Ureidoglycine + H2O <=> (S)-Ureidoglycolate + Ammonia (R05554, EC 3.5.3.26). Catalysed by (S)-ureidoglycine aminohydrolase: H4N61_13145.
  3'-Phosphoadenylyl sulfate <=> Adenylyl sulfate. 3'-Phosphoadenylyl sulfate + H2O <=> Adenylyl sulfate + Orthophosphate (R00508, EC 3.1.3.7). Catalysed by 3'(2'), 5'-bisphosphate nucleotidase: cysQ (H4N61_04150).
  O-Succinyl-L-homoserine + Hydrogen sulfide <=> L-Homocysteine + Succinate (R01288, EC 2.5.1.-). Catalysed by O-succinylhomoserine sulfhydrylase: metZ (H4N61_01290).
  3-Oxoadipate <=> 2-Maleylacetate. 3-Oxoadipate + NAD+ <=> 2-Maleylacetate + NADH + H+ (R02988, EC 1.3.1.32). Catalysed by maleylacetate reductase: H4N61_05140.
  3-Oxoadipate <=> 2-Maleylacetate. 3-Oxoadipate + NADP+ <=> 2-Maleylacetate + NADPH + H+ (R02989, EC 1.3.1.32). Catalysed by maleylacetate reductase: H4N61_05140.
  3-Oxoadipate <=> 3-Oxoadipyl-CoA. Succinyl-CoA + 3-Oxoadipate <=> Succinate + 3-Oxoadipyl-CoA (R02990, EC 2.8.3.6). Catalysed by 3-oxoadipate CoA-transferase, alpha subunit: H4N61_07375; 3-oxoadipate CoA-transferase, beta subunit: H4N61_07370.
  Thiosulfate <=> Sulfite. Thiosulfate + Cyanide ion <=> Sulfite + Thiocyanate (R01931, EC 2.8.1.1). Catalysed by thiosulfate/3-mercaptopyruvate sulfurtransferase: H4N61_11630, sseA (H4N61_13250).
  D-Glucose 1-phosphate <=> UDP-glucose. UTP + D-Glucose 1-phosphate <=> Diphosphate + UDP-glucose (R00289, EC 2.7.7.9). Catalysed by UTP--glucose-1-phosphate uridylyltransferase: galU (H4N61_17530).
  UDP-glucose <=> UDP-glucuronate. UDP-glucose + H2O + 2 NAD+ <=> UDP-glucuronate + 2 NADH + 2 H+ (R00286, EC 1.1.1.22). Catalysed by UDPglucose 6-dehydrogenase: H4N61_03065, H4N61_10830.
  O-Phospho-L-serine <=> L-Serine. O-Phospho-L-serine + H2O <=> L-Serine + Orthophosphate (R00582, EC 3.1.3.3). Catalysed by phosphoserine phosphatase: serB (H4N61_11710).
  Ethanol <=> Acetaldehyde. Ethanol + NAD+ <=> Acetaldehyde + NADH + H+ (R00754, EC 1.1.1.1). Catalysed by S-(hydroxymethyl)glutathione dehydrogenase / alcohol dehydrogenase: H4N61_10440.
  D-Fructose 1-phosphate <=> Glycerone phosphate. D-Fructose 1-phosphate <=> Glycerone phosphate + D-Glyceraldehyde (R02568, EC 4.1.2.13). Catalysed by fructose-bisphosphate aldolase, class I: H4N61_13990.
  D-Glucono-1,5-lactone <=> D-Gluconic acid. D-Glucono-1,5-lactone + H2O <=> D-Gluconic acid (R01519, EC 3.1.1.17). Catalysed by gluconolactonase: H4N61_09590.
  D-Glucose 1-phosphate <=> alpha-D-Glucose 6-phosphate (R00959, EC 5.4.2.2). Catalysed by phosphoglucomutase: H4N61_12130.
  Butanoyl-CoA <=> Crotonoyl-CoA. Butanoyl-CoA + NAD+ <=> Crotonoyl-CoA + NADH + H+ (R01171, EC 1.3.1.44). Catalysed by enoyl-[acyl-carrier protein] reductase / trans-2-enoyl-CoA reductase (NAD+): H4N61_13580.
  myo-Inositol <=> 2,4,6/3,5-Pentahydroxycyclohexanone. myo-Inositol + NAD+ <=> 2,4,6/3,5-Pentahydroxycyclohexanone + NADH + H+ (R01183, EC 1.1.1.18). Catalysed by myo-inositol 2-dehydrogenase / D-chiro-inositol 1-dehydrogenase: iolG (H4N61_09475).
  2,4,6/3,5-Pentahydroxycyclohexanone <=> 3D-3,5/4-Trihydroxycyclohexane-1,2-dione. 2,4,6/3,5-Pentahydroxycyclohexanone <=> 3D-3,5/4-Trihydroxycyclohexane-1,2-dione + H2O (R02782, EC 4.2.1.44). Catalysed by inosose dehydratase: iolE (H4N61_09490).
  3D-3,5/4-Trihydroxycyclohexane-1,2-dione <=> 5-Deoxy-D-glucuronate. 3D-3,5/4-Trihydroxycyclohexane-1,2-dione + H2O <=> 5-Deoxy-D-glucuronate (R08603, EC 3.7.1.22). Catalysed by 3D-(3,5/4)-trihydroxycyclohexane-1,2-dione acylhydrolase (decyclizing): iolD (H4N61_09485).
  5-Deoxy-D-glucuronate <=> 2-Deoxy-5-keto-D-gluconic acid (R08503, EC 5.3.1.30). Catalysed by 5-deoxy-glucuronate isomerase: iolB (H4N61_09495).
  2-Deoxy-5-keto-D-gluconic acid <=> 2-Deoxy-5-keto-D-gluconic acid 6-phosphate. 2-Deoxy-5-keto-D-gluconic acid + ATP <=> 2-Deoxy-5-keto-D-gluconic acid 6-phosphate + ADP (R05661, EC 2.7.1.92). Catalysed by 5-dehydro-2-deoxygluconokinase: iolC (H4N61_09480).
  D-Glucuronate <=> D-Fructuronate (R01482, EC 5.3.1.12). Catalysed by glucuronate isomerase: uxaC.
  Pyridoxamine <=> Pyridoxal. Pyridoxamine + H2O + Oxygen <=> Pyridoxal + Ammonia + Hydrogen peroxide (R01710, EC 1.4.3.5). Catalysed by pyridoxamine 5'-phosphate oxidase: pdxH (H4N61_16940).
  Pyridoxine <=> Pyridoxal. Pyridoxine + Oxygen <=> Pyridoxal + Hydrogen peroxide (R01711, EC 1.4.3.5). Catalysed by pyridoxamine 5'-phosphate oxidase: pdxH.
  O-Phospho-L-homoserine <=> L-Threonine. O-Phospho-L-homoserine + H2O <=> L-Threonine + Orthophosphate (R01466, EC 4.2.3.1). Catalysed by threonine synthase: H4N61_02380.
  L-Threonine <=> Glycine. L-Threonine <=> Glycine + Acetaldehyde (R00751, EC 4.1.2.48). Catalysed by threonine aldolase: ltaE (H4N61_12545).
  L-Homoserine <=> L-Aspartate 4-semialdehyde. L-Homoserine + NAD+ <=> L-Aspartate 4-semialdehyde + NADH + H+ (R01773, EC 1.1.1.3). Catalysed by homoserine dehydrogenase: H4N61_06135.
  L-Homoserine <=> L-Aspartate 4-semialdehyde. L-Homoserine + NADP+ <=> L-Aspartate 4-semialdehyde + NADPH + H+ (R01775, EC 1.1.1.3). Catalysed by homoserine dehydrogenase: H4N61_06135.
  L-Homoserine <=> O-Succinyl-L-homoserine. Succinyl-CoA + L-Homoserine <=> CoA + O-Succinyl-L-homoserine (R01777, EC 2.3.1.46). Catalysed by homoserine O-succinyltransferase/O-acetyltransferase: H4N61_11395.
  Androstenedione <=> Androsta-1,4-diene-3,17-dione. Androstenedione + Acceptor <=> Androsta-1,4-diene-3,17-dione + Reduced acceptor (R09884, EC 1.3.99.4). Catalysed by 3-oxosteroid 1-dehydrogenase: H4N61_04490.
  L-Rhamnose <=> L-Rhamnulose (R02437, EC 5.3.1.14). Catalysed by L-rhamnose isomerase / sugar isomerase: rhaI (H4N61_03635).
  2-Dehydro-3-deoxy-L-rhamnonate <=> 2,4-Diketo-3-deoxy-L-fuconate. 2-Dehydro-3-deoxy-L-rhamnonate + NAD+ <=> 2,4-Diketo-3-deoxy-L-fuconate + NADH + H+ (R11339, EC 1.1.1.401). Catalysed by 2-dehydro-3-deoxy-L-rhamnonate dehydrogenase (NAD+): H4N61_05585.
  2,4-Diketo-3-deoxy-L-fuconate <=> (S)-Lactate. 2,4-Diketo-3-deoxy-L-fuconate + H2O <=> (S)-Lactate + Pyruvate (R10691, EC 3.7.1.26). Catalysed by 2,4-didehydro-3-deoxy-L-rhamnonate hydrolase: H4N61_15115.
  D-Mannonate <=> D-Fructuronate. D-Mannonate + NAD+ <=> D-Fructuronate + NADH + H+ (R02454, EC 1.1.1.57). Catalysed by fructuronate reductase: H4N61_12420.
  epsilon-Caprolactone <=> 6-Hydroxyhexanoic acid. epsilon-Caprolactone + H2O <=> 6-Hydroxyhexanoic acid (R03751, EC 3.1.1.17). Catalysed by gluconolactonase: H4N61_09590.
  N-Succinyl-LL-2,6-diaminoheptanedioate <=> LL-2,6-Diaminoheptanedioate. N-Succinyl-LL-2,6-diaminoheptanedioate + H2O <=> Succinate + LL-2,6-Diaminoheptanedioate (R02734, EC 3.5.1.18). Catalysed by succinyl-diaminopimelate desuccinylase: dapE (H4N61_01610).
  LL-2,6-Diaminoheptanedioate <=> meso-2,6-Diaminoheptanedioate (R02735, EC 5.1.1.7). Catalysed by diaminopimelate epimerase: H4N61_17140.
  meso-2,6-Diaminoheptanedioate <=> L-Lysine. meso-2,6-Diaminoheptanedioate <=> L-Lysine + CO2 (R00451, EC 4.1.1.20). Catalysed by diaminopimelate decarboxylase: lysA (H4N61_15705).
  Vanillate <=> 3,4-Dihydroxybenzoate. Vanillate + Oxygen + NADH + H+ <=> 3,4-Dihydroxybenzoate + NAD+ + H2O + Formaldehyde (R05274, EC 1.14.13.82). Catalysed by vanillate monooxygenase: H4N61_07385; vanillate monooxygenase ferredoxin subunit: H4N61_07395.
  2-Carboxy-2,5-dihydro-5-oxofuran-2-acetate <=> 3-Carboxy-cis,cis-muconate (R03307, EC 5.5.1.2). Catalysed by 3-carboxy-cis,cis-muconate cycloisomerase: H4N61_07480.
  2-Carboxy-2,5-dihydro-5-oxofuran-2-acetate <=> 2-Oxo-2,3-dihydrofuran-5-acetate. 2-Carboxy-2,5-dihydro-5-oxofuran-2-acetate <=> 2-Oxo-2,3-dihydrofuran-5-acetate + CO2 (R03470, EC 4.1.1.44). Catalysed by 4-carboxymuconolactone decarboxylase: pcaC (H4N61_07465).
  (2E)-5-Methylhexa-2,4-dienoyl-CoA <=> 3-Hydroxy-5-methylhex-4-enoyl-CoA. (2E)-5-Methylhexa-2,4-dienoyl-CoA + H2O <=> 3-Hydroxy-5-methylhex-4-enoyl-CoA (R08093, EC 4.2.1.17). Catalysed by 3-hydroxyacyl-CoA dehydrogenase / enoyl-CoA hydratase / 3-hydroxybutyryl-CoA epimerase: H4N61_14890.
  3-Hydroxy-5-methylhex-4-enoyl-CoA <=> 5-Methyl-3-oxo-4-hexenoyl-CoA. 3-Hydroxy-5-methylhex-4-enoyl-CoA + NAD+ <=> 5-Methyl-3-oxo-4-hexenoyl-CoA + NADH + H+ (R08094, EC 1.1.1.35). Catalysed by 3-hydroxyacyl-CoA dehydrogenase / enoyl-CoA hydratase / 3-hydroxybutyryl-CoA epimerase: H4N61_14890.
  2-Chloromaleylacetate <=> 2-Maleylacetate. 2-Chloromaleylacetate + NADH <=> 2-Maleylacetate + NAD+ + Cl- (R05355, EC 1.3.1.32). Catalysed by maleylacetate reductase: H4N61_05140.
  O-Phospho-L-serine <=> 3-Phosphonooxypyruvate. O-Phospho-L-serine + 2-Oxoglutarate <=> 3-Phosphonooxypyruvate + L-Glutamate (R04173, EC 2.6.1.52). Catalysed by phosphoserine aminotransferase: H4N61_14620.
  2,3,4,5-Tetrahydrodipicolinate <=> (2S,4S)-4-Hydroxy-2,3,4,5-tetrahydrodipicolinate. 2,3,4,5-Tetrahydrodipicolinate + NAD+ + H2O <=> (2S,4S)-4-Hydroxy-2,3,4,5-tetrahydrodipicolinate + NADH + H+ (R04198, EC 1.17.1.8). Catalysed by 4-hydroxy-tetrahydrodipicolinate reductase: H4N61_17380.
  2,3,4,5-Tetrahydrodipicolinate <=> (2S,4S)-4-Hydroxy-2,3,4,5-tetrahydrodipicolinate. 2,3,4,5-Tetrahydrodipicolinate + NADP+ + H2O <=> (2S,4S)-4-Hydroxy-2,3,4,5-tetrahydrodipicolinate + NADPH + H+ (R04199, EC 1.17.1.8). Catalysed by 4-hydroxy-tetrahydrodipicolinate reductase: H4N61_17380.
  2-Bromomaleylacetate <=> 2-Maleylacetate. 2-Bromomaleylacetate + NADH + H+ <=> 2-Maleylacetate + NAD+ + Bromide (R07781, EC 1.3.1.32). Catalysed by maleylacetate reductase: H4N61_05140.
  2,3,4,5-Tetrahydrodipicolinate <=> N-Succinyl-2-L-amino-6-oxoheptanedioate. Succinyl-CoA + 2,3,4,5-Tetrahydrodipicolinate + H2O <=> CoA + N-Succinyl-2-L-amino-6-oxoheptanedioate (R04365, EC 2.3.1.117). Catalysed by 2,3,4,5-tetrahydropyridine-2,6-dicarboxylate N-succinyltransferase: dapD (H4N61_01600).
  N-Succinyl-LL-2,6-diaminoheptanedioate <=> N-Succinyl-2-L-amino-6-oxoheptanedioate. N-Succinyl-LL-2,6-diaminoheptanedioate + 2-Oxoglutarate <=> N-Succinyl-2-L-amino-6-oxoheptanedioate + L-Glutamate (R04475, EC 2.6.1.17). Catalysed by acetylornithine/N-succinyldiaminopimelate aminotransferase: H4N61_01230.
  3-Sulfocatechol <=> 2-Hydroxymuconate. 3-Sulfocatechol + Oxygen + H2O <=> 2-Hydroxymuconate + Sulfite (R07795, EC 1.13.11.2). Catalysed by catechol 2,3-dioxygenase: H4N61_01195.
  Chloroacetaldehyde <=> Chloroacetic acid. Chloroacetaldehyde + NAD+ + H2O <=> Chloroacetic acid + NADH + H+ (R05286, EC 1.2.1.3). Catalysed by aldehyde dehydrogenase (NAD+): H4N61_01440.
  trans-3-Chloro-2-propene-1-ol <=> trans-3-Chloroallyl aldehyde. trans-3-Chloro-2-propene-1-ol + NAD+ <=> trans-3-Chloroallyl aldehyde + NADH + H+ (R05233, EC 1.1.1.1). Catalysed by S-(hydroxymethyl)glutathione dehydrogenase / alcohol dehydrogenase: H4N61_10440.
  trans-3-Chloroallyl aldehyde <=> trans-3-Chloroacrylic acid. trans-3-Chloroallyl aldehyde + H2O <=> trans-3-Chloroacrylic acid + 2 H+ (R05237, EC 1.2.1.3). Catalysed by aldehyde dehydrogenase (NAD+): H4N61_01440.
  cis-3-Chloro-2-propene-1-ol <=> cis-3-Chloroallyl aldehyde. cis-3-Chloro-2-propene-1-ol + NAD+ <=> cis-3-Chloroallyl aldehyde + NADH + H+ (R05234, EC 1.1.1.1). Catalysed by S-(hydroxymethyl)glutathione dehydrogenase / alcohol dehydrogenase: H4N61_10440.
  cis-3-Chloroallyl aldehyde <=> cis-3-Chloroacrylic acid. cis-3-Chloroallyl aldehyde + H2O <=> cis-3-Chloroacrylic acid + 2 H+ (R05238, EC 1.2.1.3). Catalysed by aldehyde dehydrogenase (NAD+): H4N61_01440.
  3-Vinylcatechol <=> 2-Hydroxy-6-oxoocta-2,4,7-trienoate. 3-Vinylcatechol + Oxygen <=> 2-Hydroxy-6-oxoocta-2,4,7-trienoate (R05404, EC 1.13.11.2). Catalysed by catechol 2,3-dioxygenase: H4N61_01195.
  Phenylacetaldehyde <=> Phenylacetic acid. Phenylacetaldehyde + NAD+ + H2O <=> Phenylacetic acid + NADH + H+ (R02536, EC 1.2.1.39). Catalysed by phenylacetaldehyde dehydrogenase: H4N61_05135.
  Phenylpropanoate <=> cis-3-(Carboxy-ethyl)-3,5-cyclo-hexadiene-1,2-diol. Phenylpropanoate + Oxygen + NADH + H+ <=> cis-3-(Carboxy-ethyl)-3,5-cyclo-hexadiene-1,2-diol + NAD+ (R06782, EC 1.14.12.19). Catalysed by 3-phenylpropionate/trans-cinnamate dioxygenase ferredoxin component: H4N61_14310.
  4-Chlorocatechol <=> 5-Chloro-2-hydroxymuconic semialdehyde. 4-Chlorocatechol + Oxygen <=> 5-Chloro-2-hydroxymuconic semialdehyde (R05406, EC 1.13.11.2). Catalysed by catechol 2,3-dioxygenase: H4N61_01195.
  D-Mannonate <=> 2-Dehydro-3-deoxy-D-gluconate. D-Mannonate <=> 2-Dehydro-3-deoxy-D-gluconate + H2O (R05606, EC 4.2.1.8). Catalysed by mannonate dehydratase: uxuA (H4N61_13390).
  Ferulate <=> Feruloyl-CoA. Ferulate + CoA + ATP <=> Feruloyl-CoA + Products of ATP breakdown (R05744, EC 6.2.1.34). Catalysed by trans-feruloyl-CoA synthase: H4N61_07400.
  N-Cyclohexylformamide <=> Cyclohexyl isocyanide. N-Cyclohexylformamide <=> Cyclohexyl isocyanide + H2O (R05771, EC 4.2.1.103). Catalysed by cyclohexyl-isocyanide hydratase: H4N61_13280.
  2,5-Dichloro-4-oxohex-2-enedioate <=> 2-Chloro-3-oxoadipate. 2,5-Dichloro-4-oxohex-2-enedioate + 2 NADH + 2 H+ <=> 2-Chloro-3-oxoadipate + Hydrochloric acid + 2 NAD+ (R06848, EC 1.3.1.32). Catalysed by maleylacetate reductase: H4N61_05140.
  1-Hydroxymethylnaphthalene <=> 1-Naphthaldehyde. 1-Hydroxymethylnaphthalene + NAD+ <=> 1-Naphthaldehyde + NADH + H+ (R06917, EC 1.1.1.1). Catalysed by S-(hydroxymethyl)glutathione dehydrogenase / alcohol dehydrogenase: H4N61_10440.
  (2-Naphthyl)methanol <=> 2-Naphthaldehyde. (2-Naphthyl)methanol + NAD+ <=> 2-Naphthaldehyde + NADH + H+ (R06927, EC 1.1.1.1). Catalysed by S-(hydroxymethyl)glutathione dehydrogenase / alcohol dehydrogenase: H4N61_10440.
  L-Fucose <=> L-Fucono-1,5-lactone. L-Fucose + NAD+ <=> L-Fucono-1,5-lactone + NADH + H+ (R08926, EC 1.1.1.122). Catalysed by D-threo-aldose 1-dehydrogenase: H4N61_08685.
  L-Fuconate <=> 2-Dehydro-3-deoxy-L-fuconate. L-Fuconate <=> 2-Dehydro-3-deoxy-L-fuconate + H2O (R03688, EC 4.2.1.68). Catalysed by L-fuconate dehydratase: H4N61_01080.
  2-Dehydro-3-deoxy-L-fuconate <=> 2,4-Diketo-3-deoxy-L-fuconate. 2-Dehydro-3-deoxy-L-fuconate + NAD+ <=> 2,4-Diketo-3-deoxy-L-fuconate + NADH + H+ (R10690, EC 1.1.1.434). Catalysed by 2-dehydro-3-deoxy-L-fuconate 4-dehydrogenase: H4N61_01075.
  2,3,5-Trichloromaleylacetate <=> 2,4-Dichloro-3-oxoadipate. 2,3,5-Trichloromaleylacetate + 2 NADH + 2 H+ <=> 2,4-Dichloro-3-oxoadipate + 2 NAD+ + Hydrochloric acid (R09137, EC 1.3.1.32). Catalysed by maleylacetate reductase: H4N61_05140.
  2,3,5-Trichloromaleylacetate <=> 2,4-Dichloro-3-oxoadipate. 2,3,5-Trichloromaleylacetate + 2 NADPH + 2 H+ <=> 2,4-Dichloro-3-oxoadipate + 2 NADP+ + Hydrochloric acid (R09138, EC 1.3.1.32). Catalysed by maleylacetate reductase: H4N61_05140.
  2-Chloro-5-methylmaleylacetate <=> 5-Methylmaleylacetate. 2-Chloro-5-methylmaleylacetate + NADH + H+ <=> 5-Methylmaleylacetate + NAD+ + Hydrochloric acid (R09223, EC 1.3.1.32). Catalysed by maleylacetate reductase: H4N61_05140.
  5-Methylmaleylacetate <=> 2-Methyl-3-oxoadipate. 5-Methylmaleylacetate + NADH + H+ <=> 2-Methyl-3-oxoadipate + NAD+ (R09224, EC 1.3.1.32). Catalysed by maleylacetate reductase: H4N61_05140.
  1D-chiro-Inositol <=> 1-Keto-D-chiro-inositol. 1D-chiro-Inositol + NAD+ <=> 1-Keto-D-chiro-inositol + NADH + H+ (R09951, EC 1.1.1.369). Catalysed by myo-inositol 2-dehydrogenase / D-chiro-inositol 1-dehydrogenase: iolG.
  beta-L-Fucopyranose <=> L-Fucono-1,5-lactone. beta-L-Fucopyranose + NADP+ <=> L-Fucono-1,5-lactone + NADPH + H+ (R13105, EC 1.1.1.435). Catalysed by L-fucose dehydrogenase: H4N61_01085.

Other genes on the map:
  kduI (H4N61_13410): 5-dehydro-4-deoxy-D-glucuronate isomerase [K01815; EC 5.3.1.17]
  H4N61_15110: ribose ABC transporter [K02431; EC 5.1.3.29]
  H4N61_11415: 2Fe-2S iron-sulfur cluster binding domain-containing protein [K04755]
  H4N61_11445: 2Fe-2S iron-sulfur cluster binding domain-containing protein [K04755]
  H4N61_13400: cupin domain-containing protein [K26933; EC 4.2.99.25]

Modules complete in this genome:
  Pentose phosphate pathway (Pentose phosphate cycle) (M00004)
  Pentose phosphate pathway, oxidative phase, glucose-6P => ribulose-5P (M00006)
  Pentose phosphate pathway, non-oxidative phase, fructose-6P => ribose-5P (M00007)
  Entner-Doudoroff pathway, glucose-6P => glyceraldehyde-3P + pyruvate (M00008)
  CAM (Crassulacean acid metabolism), light (M00169)
  Methylcitrate cycle (M00982)
